LPlantarum (Anna-cell/mimeco): mevalonate pathway III (archaea)
Organism: an organism or community that the file does not name
6 reactions and 3 genes.

- 2 Acetyl-CoA <-> CoA + Acetoacetyl-CoA in the cytosol. Acetyl-CoA:acetyl-CoA C-acetyltransferase (EC 2.3.1.16, 2.3.1.9), no gene assigned.
- H2O + Acetyl-CoA + Acetoacetyl-CoA -> H+ + CoA + HMG-CoA in the cytosol. acetyl-CoA:acetoacetyl-CoA C-acetyltransferase (thioester-hydrolysing, carboxymethyl-forming) (EC 2.3.3.10, 4.1.3.5), encoded by WP_013355614.1.
- 2 H+ + 2 NADPH + HMG-CoA -> 2 NADP + CoA + Mevalonic acid in the cytosol. (R)-Mevalonate:NADP+ oxidoreductase (CoA acylating) (EC 1.1.1.34), encoded by WP_003642009.1.
- Isopentenyldiphosphate <-> DMAPP in the cytosol. Isopentenyl-diphosphate delta3-delta2-isomerase (EC 5.3.3.2), encoded by WP_013355515.1.
- Acetyl-CoA + Butyryl-CoA <-> CoA + 3-Oxohexanoyl-CoA in the cytosol. butanoyl-CoA:acetyl-CoA C-butanoyltransferase (EC 2.3.1.16, 2.3.1.9), no gene assigned.
- Isopentenyl phosphate <-> DMAP in the cytosol. Isopentenyl phosphate isomerase (EC 5.3.3.2), encoded by WP_013355515.1.

Genes: WP_013355515.1, WP_013355614.1, WP_003642009.1